Glycerophospholipid metabolism in Helicobacter pylori GAM260Bi
Subsystem of AGORA2 Helicobacter pylori GAM260Bi, a genome-scale metabolic model of Helicobacter pylori GAM260Bi, version 2.01. It holds 148 reactions and 31 genes.
Reactions are grouped by the subsystem they have in other AGORA2 strains.

- S-Adenosyl-L-homocysteine + H2O -> Adenine + S-Ribosyl-L-homocysteine in the cytoplasm. S-adenosylhomocysteine nucleosidase (EC 3.2.2.9), no gene assigned.
- 14-methyl-hexa-decanoyl-ACP + CoA <-> acyl carrier protein + fa12coa,Anteiso-C17:0 CoA Anteisoheptadecanoyl-CoA in the cytoplasm. 14-methyl-hexa-decanoyl-ACP[acyl-carrier-protein] transferase (EC 2.3.1.180), encoded by WP_001199008.1 or HMPREF1417_RS03645.
- 2-methylbutanoyl-CoA(4-) + acyl carrier protein <-> 2-methylbutanoyl-ACP,2-methylbutyryl-ACP + CoA in the cytoplasm. 2-methylbutanoyl-CoA[acyl-carrier-protein] transferase (EC 2.3.1.180), encoded by WP_001199008.1 or HMPREF1417_RS03645.
- 12-methyl-tetra-decanoyl-ACP + CoA <-> acyl carrier protein + fa4coa,Anteiso-C15:0 CoA Anteisopentadecanoyl-CoA in the cytoplasm. 12-methyl-tetra-decanoyl-ACP[acyl-carrier-protein] transferase (EC 2.3.1.180), encoded by WP_001199008.1 or HMPREF1417_RS03645.
- acyl carrier protein + isobutyryl-CoA(4-) <-> 2-methylpropionyl-ACP,isobutyryl-ACP + CoA in the cytoplasm. 2-methylpropionyl-CoA[acyl-carrier-protein] transferase (EC 2.3.1.180), encoded by HMPREF1417_RS03645 or WP_001199008.1.
- 14-methyl-pentadecanoyl-ACP + CoA <-> acyl carrier protein + fa6coa,Iso-C16:0 CoA Isohexadecanoyl-CoA in the cytoplasm. 14-methyl-pentadecanoyl-ACP[acyl-carrier-protein] transferase (EC 2.3.1.180), encoded by HMPREF1417_RS03645 or WP_001199008.1.
- 15-methyl-hexa-decanoyl-ACP + CoA <-> acyl carrier protein + fa11coa, Iso-C17:0 CoA Isoheptadecanoyl-CoA in the cytoplasm. 15-methyl-hexa-decanoyl-ACP[acyl-carrier-protein] transferase (EC 2.3.1.180), encoded by HMPREF1417_RS03645 or WP_001199008.1.
- 13-methyl-tetra-decanoyl-ACP + CoA <-> acyl carrier protein + fa3coa,Iso-C15:0 CoA Isopentadecanoyl-CoA in the cytoplasm. 13-methyl-tetra-decanoyl-ACP[acyl-carrier-protein] transferase (EC 2.3.1.180), encoded by WP_001199008.1 or HMPREF1417_RS03645.
- 12-methyl-tridecanoyl-ACP + CoA <-> acyl carrier protein + fa1coa,Iso-C14:0 CoA Isotetradecanoyl-CoA in the cytoplasm. 12-methyl-tridecanoyl-ACP[acyl-carrier-protein] transferase (EC 2.3.1.180), encoded by WP_001199008.1 or HMPREF1417_RS03645.
- acyl carrier protein + Isovaleryl-CoA <-> 3-methylbutanoyl-ACP,isovaleryl-ACP + CoA in the cytoplasm. 3-methylbutanoyl-CoA[acyl-carrier-protein] transferase (EC 2.3.1.180), encoded by HMPREF1417_RS03645 or WP_001199008.1.
- acyl carrier protein + Malonyl-CoA -> CoA + Malonyl-[acyl-carrier protein] in the cytoplasm. Malonyl CoAacyl carrier protein S malonyltransferase, encoded by HMPREF1417_RS03645 or WP_001199008.1.
- CoA + Palmitoyl-ACP (n-C16:0ACP) <-> acyl carrier protein + Palmitoyl-CoA (n-C16:0CoA) in the cytoplasm. hexadecanoyl-ACP[acyl-carrier-protein] transferase (EC 2.3.1.180), encoded by HMPREF1417_RS03645 or WP_001199008.1.
- CoA + Octadecanoyl-ACP (n-C18:0ACP) <-> acyl carrier protein + Stearoyl-CoA (n-C18:0CoA) in the cytoplasm. stearyl-ACP[acyl-carrier-protein] transferase (EC 2.3.1.180), encoded by WP_001199008.1 or HMPREF1417_RS03645.
- CoA + Myristoyl-ACP (n-C14:0ACP) <-> acyl carrier protein + Tetradecanoyl-CoA (n-C14:0CoA) in the cytoplasm. tetradecanoyl-ACP[acyl-carrier-protein] transferase (EC 2.3.1.180), encoded by WP_001199008.1 or HMPREF1417_RS03645.
- 1-tetradecanoyl-sn-glycerol 3-phosphate + Tetradecanoyl-CoA (n-C14:0CoA) -> CoA + 1,2-ditetradecanoyl-sn-glycerol 3-phosphate in the cytoplasm. myristoyl-1-acylglycerol-3-phosphate O-acyltransferase (EC 2.3.1.51), encoded by HMPREF1417_RS07095.
- CTP + H+ + 1,2-ditetradecanoyl-sn-glycerol 3-phosphate -> CDP-1,2-ditetradecanoylglycerol + Diphosphate in the cytoplasm. CDP-diacylglycerol synthetase (n-C14:0) (EC 2.7.7.41), encoded by HMPREF1417_RS07240 or WP_001936470.1.
- CDP-1,2-ditetradecanoylglycerol + H2O -> CMP + 2 H+ + 1,2-ditetradecanoyl-sn-glycerol 3-phosphate in the cytoplasm. CDP-Diacylglycerol pyrophostatase (n-C14:0) (EC 3.6.1.26), encoded by HMPREF1417_RS08820.
- CDP-1,2-ditetradecanoylglycerol + Glycerol 3-phosphate -> CMP + H+ + Phosphatidylglycerophosphate (ditetradecanoyl, n-C14:0) in the cytoplasm. Phosphatidylglycerol synthase (n-C14:0) (EC 2.7.8.5), encoded by HMPREF1417_RS0102080 or WP_000866197.1.
- H2O + Phosphatidylglycerophosphate (ditetradecanoyl, n-C14:0) -> Phosphatidylglycerol (ditetradecanoyl, n-C14:0) + phosphate in the cytoplasm. phosphatidylglycerol phosphate phosphatase (n-C14:0) (EC 3.1.3.27), encoded by WP_001938706.1 or HMPREF1417_RS10250.
- 2 Phosphatidylglycerol (ditetradecanoyl, n-C14:0) <-> cardiolipin (tetratetradecanoyl, n-C14:0) + Glycerol in the cytoplasm. myristoyl-cardiolipin synthase (EC 2.7.8.-), encoded by HMPREF1417_RS09490.
- 2 Phosphatidylglycerol (dihexadecanoyl, n-C16:0) <-> cardiolipin (tetrahexadecanoyl, n-C16:0) + Glycerol in the cytoplasm. palmitoyl-cardiolipin synthase (EC 2.7.8.-), encoded by HMPREF1417_RS09490.
- 2 Phosphatidylglycerol (dioctadecanoyl, n-C18:0) <-> cardiolipin (tetraoctadecanoyl, n-C18:0) + Glycerol in the cytoplasm. stearoyl-cardiolipin synthase (EC 2.7.8.-), encoded by HMPREF1417_RS09490.
- 2 Phosphatidylglycerol (12-methyl-tetradecanoyl, anteiso-C15) <-> cardiolipin (12-methyl-tetradecanoyl, anteiso-C15) + Glycerol in the cytoplasm. anteisopentadecanoyl-cardiolipin synthase (EC 2.7.8.-), encoded by HMPREF1417_RS09490.
- 2 Phosphatidylglycerol (14-methyl-hexadecanoyl, anteiso-C17) <-> cardiolipin (14-methyl-hexadecanoyl, anteiso-C17) + Glycerol in the cytoplasm. anteisoheptadecanoyl-cardiolipin synthase (EC 2.7.8.-), encoded by HMPREF1417_RS09490.
- 2 Phosphatidylglycerol (12-methyltridecanoyl, iso-C14) <-> cardiolipin (12-methyl-tridecanoyl, iso-C14) + Glycerol in the cytoplasm. isotetradecanoyl-cardiolipin synthase (EC 2.7.8.-), encoded by HMPREF1417_RS09490.
- 2 Phosphatidylglycerol (13-methyltetradecanoyl, iso-C15) <-> cardiolipin (13-methyl-tetradecanoyl, iso-C15) + Glycerol in the cytoplasm. isopentadecanoyl-cardiolipin synthase (EC 2.7.8.-), encoded by HMPREF1417_RS09490.
- 2 Phosphatidylglycerol (14-methylpentadecanoyl, iso-C16) <-> cardiolipin (14-methyl-pentadecanoyl, iso-C16) + Glycerol in the cytoplasm. isohexadecanoyl-cardiolipin synthase (EC 2.7.8.-), encoded by HMPREF1417_RS09490.
- 2 Phosphatidylglycerol (15-methyl-hexadecanoyl, iso-C17) <-> cardiolipin (15-methyl-hexadecanoyl, iso-C17) + Glycerol in the cytoplasm. isoheptadecanoyl-cardiolipin synthase (EC 2.7.8.-), encoded by HMPREF1417_RS09490.
- CDP-1,2-ditetradecanoylglycerol + L-serine -> CMP + H+ + phosphatidylserine (ditetradecanoyl, n-C14:0) in the cytoplasm. Phosphatidylserine syntase (n-C14:0) (EC 2.7.8.8), encoded by HMPREF1417_RS06480 or WP_001122212.1.
- H+ + phosphatidylserine (ditetradecanoyl, n-C14:0) -> CO2 + phosphatidylethanolamine (ditetradecanoyl, n-C14:0) in the cytoplasm. Phosphatidylserine decarboxylase (n-C14:0) (EC 4.1.1.65), encoded by WP_001953544.1.
- 1-octadecanoyl-sn-glycerol 3-phosphate + Stearoyl-CoA (n-C18:0CoA) -> CoA + 1,2-dioctadecanoyl-sn-glycerol 3-phosphate in the cytoplasm. stearoyl-1-acylglycerol-3-phosphate O-acyltransferase (EC 2.3.1.51), encoded by HMPREF1417_RS07095.
- CTP + H+ + 1,2-dioctadecanoyl-sn-glycerol 3-phosphate -> CDP-1,2-dioctadecanoylglycerol + Diphosphate in the cytoplasm. CDP-diacylglycerol synthetase (n-C18:0) (EC 2.7.7.41), encoded by HMPREF1417_RS07240 or WP_001936470.1.
- CDP-1,2-dioctadecanoylglycerol + H2O -> CMP + 2 H+ + 1,2-dioctadecanoyl-sn-glycerol 3-phosphate in the cytoplasm. CDP-Diacylglycerol pyrophostatase (n-C18:0) (EC 3.6.1.26), encoded by HMPREF1417_RS08820.
- CDP-1,2-dioctadecanoylglycerol + Glycerol 3-phosphate -> CMP + H+ + Phosphatidylglycerophosphate (dioctadecanoyl, n-C18:0) in the cytoplasm. Phosphatidylglycerol synthase (n-C18:0) (EC 2.7.8.5), encoded by HMPREF1417_RS0102080 or WP_000866197.1.
- H2O + Phosphatidylglycerophosphate (dioctadecanoyl, n-C18:0) -> Phosphatidylglycerol (dioctadecanoyl, n-C18:0) + phosphate in the cytoplasm. phosphatidylglycerol phosphate phosphatase (n-C18:0) (EC 3.1.3.27), encoded by HMPREF1417_RS10250 or WP_001938706.1.
- CDP-1,2-dioctadecanoylglycerol + L-serine -> CMP + H+ + phosphatidylserine (dioctadecanoyl, n-C18:0) in the cytoplasm. Phosphatidylserine syntase (n-C18:0) (EC 2.7.8.8), encoded by WP_001122212.1 or HMPREF1417_RS06480.
- H+ + phosphatidylserine (dioctadecanoyl, n-C18:0) -> CO2 + phosphatidylethanolamine (dioctadecanoyl, n-C18:0) in the cytoplasm. Phosphatidylserine decarboxylase (n-C18:0) (EC 4.1.1.65), encoded by WP_001953544.1.
- 1-hexadecanoyl-sn-glycerol 3-phosphate + Palmitoyl-CoA (n-C16:0CoA) -> CoA + 1,2-dihexadecanoyl-sn-glycerol 3-phosphate in the cytoplasm. palmitoyl-1-acylglycerol-3-phosphate O-acyltransferase (EC 2.3.1.51), encoded by HMPREF1417_RS07095.
- CTP + H+ + 1,2-dihexadecanoyl-sn-glycerol 3-phosphate -> CDP-1,2-dihexadecanoylglycerol + Diphosphate in the cytoplasm. CDP-diacylglycerol synthetase (n-C16:0) (EC 2.7.7.41), encoded by WP_001936470.1 or HMPREF1417_RS07240.
- CDP-1,2-dihexadecanoylglycerol + H2O -> CMP + 2 H+ + 1,2-dihexadecanoyl-sn-glycerol 3-phosphate in the cytoplasm. CDP-Diacylglycerol pyrophostatase (n-C16:0) (EC 3.6.1.26), encoded by HMPREF1417_RS08820.
- CDP-1,2-dihexadecanoylglycerol + Glycerol 3-phosphate -> CMP + H+ + Phosphatidylglycerophosphate (dihexadecanoyl, n-C16:0) in the cytoplasm. Phosphatidylglycerol synthase (n-C16:0) (EC 2.7.8.5), encoded by WP_000866197.1 or HMPREF1417_RS0102080.
- H2O + Phosphatidylglycerophosphate (dihexadecanoyl, n-C16:0) -> Phosphatidylglycerol (dihexadecanoyl, n-C16:0) + phosphate in the cytoplasm. phosphatidylglycerol phosphate phosphatase (n-C16:0) (EC 3.1.3.27), encoded by HMPREF1417_RS10250 or WP_001938706.1.
- CDP-1,2-dihexadecanoylglycerol + L-serine -> CMP + H+ + phosphatidylserine (dihexadecanoyl, n-C16:0) in the cytoplasm. Phosphatidylserine syntase (n-C16:0) (EC 2.7.8.8), encoded by WP_001122212.1 or HMPREF1417_RS06480.
- H+ + phosphatidylserine (dihexadecanoyl, n-C16:0) -> CO2 + phosphatidylethanolamine (dihexadecanoyl, n-C16:0) in the cytoplasm. Phosphatidylserine decarboxylase (n-C16:0) (EC 4.1.1.65), encoded by WP_001953544.1.
- 1-isotetradecanoyl-sn-glycerol 3-phosphate (12-methyl-tridecanoyl, iso-C14) + fa1coa,Iso-C14:0 CoA Isotetradecanoyl-CoA -> CoA + H+ + 1,2-diisotetradecanoyl-sn-glycerol 3-phosphate (12-methyl-tridecanoyl, iso-C14) in the cytoplasm. isotetradecanoyl-1-acylglycerol-3-phosphate O-acyltransferase (EC 2.3.1.51), encoded by HMPREF1417_RS07095.
- CTP + H+ + 1,2-diisotetradecanoyl-sn-glycerol 3-phosphate (12-methyl-tridecanoyl, iso-C14) -> CDP-1,2-diisotetradecanoylglycerol (12-methyl-tridecanoyl, iso-C14) + Diphosphate in the cytoplasm. isotetradecanoyl-phosphatidate cytidylyltransferase (EC 2.7.7.41), encoded by WP_001936470.1 or HMPREF1417_RS07240.
- CDP-1,2-diisotetradecanoylglycerol (12-methyl-tridecanoyl, iso-C14) + Glycerol 3-phosphate -> CMP + H+ + Phosphatidylglycerophosphate (12-methyltridecanoyl, iso-C14) in the cytoplasm. isotetradecanoyl-CDPdiacylglycerolsn-glycerol-3-phosphate 3-phosphatidyltransferase (EC 2.7.8.5), encoded by HMPREF1417_RS0102080 or WP_000866197.1.
- H2O + Phosphatidylglycerophosphate (12-methyltridecanoyl, iso-C14) -> Phosphatidylglycerol (12-methyltridecanoyl, iso-C14) + phosphate in the cytoplasm. isotetradecanoyl-Phosphatidylglycerophosphate phosphohydrolase (EC 3.1.3.27), encoded by WP_001938706.1 or HMPREF1417_RS10250.
- CDP-1,2-diisotetradecanoylglycerol (12-methyl-tridecanoyl, iso-C14) + L-serine -> CMP + H+ + Phosphatidylserine (12-methyl-tridecanoyl, iso-C14) in the cytoplasm. isotetradecanoyl-CDPdiacylglycerol-serine O-phosphatidyltransferase (EC 2.7.8.8), encoded by HMPREF1417_RS06480 or WP_001122212.1.
- H+ + Phosphatidylserine (12-methyl-tridecanoyl, iso-C14) -> CO2 + Phosphatidylethanolamine (12-methyl-tridecanoyl, iso-C14) in the cytoplasm. isotetradecanoyl-phosphatidylserine decarboxylase (EC 4.1.1.65), encoded by WP_001953544.1.
- Glycerol 3-phosphate + H+ + fa1coa,Iso-C14:0 CoA Isotetradecanoyl-CoA -> 1-isotetradecanoyl-sn-glycerol 3-phosphate (12-methyl-tridecanoyl, iso-C14) + CoA in the cytoplasm. isotetradecanoyl-glycerol-3-phosphate O-acyltransferase (EC 2.3.1.15), encoded by WP_001877123.1 or (HMPREF1417_RS07315 and HMPREF1417_RS04250).
- 1-isopentadecanoyl-sn-glycerol 3-phosphate (13-methyl-tetradecanoyl, iso-C15) + fa3coa,Iso-C15:0 CoA Isopentadecanoyl-CoA -> CoA + H+ + 1,2-diisopentadecanoyl-sn-glycerol 3-phosphate (13-methyl-tetradecanoyl, iso-C15) in the cytoplasm. isopentadecanoyl-1-acylglycerol-3-phosphate O-acyltransferase (EC 2.3.1.51), encoded by HMPREF1417_RS07095.
- CTP + H+ + 1,2-diisopentadecanoyl-sn-glycerol 3-phosphate (13-methyl-tetradecanoyl, iso-C15) -> CDP-1,2-diisopentadecanoylglycerol (13-methyl-tetradecanoyl, iso-C15) + Diphosphate in the cytoplasm. isopentadecanoyl-phosphatidate cytidylyltransferase (EC 2.7.7.41), encoded by HMPREF1417_RS07240 or WP_001936470.1.
- CDP-1,2-diisopentadecanoylglycerol (13-methyl-tetradecanoyl, iso-C15) + Glycerol 3-phosphate -> CMP + H+ + Phosphatidylglycerophosphate (13-methyltetradecanoyl, iso-C15) in the cytoplasm. isopentadecanoyl-CDPdiacylglycerolsn-glycerol-3-phosphate 3-phosphatidyltransferase (EC 2.7.8.5), encoded by HMPREF1417_RS0102080 or WP_000866197.1.
- H2O + Phosphatidylglycerophosphate (13-methyltetradecanoyl, iso-C15) -> Phosphatidylglycerol (13-methyltetradecanoyl, iso-C15) + phosphate in the cytoplasm. isopentadecanoyl-Phosphatidylglycerophosphate phosphohydrolase (EC 3.1.3.27), encoded by WP_001938706.1 or HMPREF1417_RS10250.
- CDP-1,2-diisopentadecanoylglycerol (13-methyl-tetradecanoyl, iso-C15) + L-serine -> CMP + H+ + Phosphatidylserine (13-methyl-tetradecanoyl, iso-C15) in the cytoplasm. isopentadecanoyl-CDPdiacylglycerol-serine O-phosphatidyltransferase (EC 2.7.8.8), encoded by HMPREF1417_RS06480 or WP_001122212.1.
- H+ + Phosphatidylserine (13-methyl-tetradecanoyl, iso-C15) -> CO2 + Phosphatidylethanolamine (13-methyl-tetradecanoyl, iso-C15) in the cytoplasm. isopentadecanoyl-phosphatidylserine decarboxylase (EC 4.1.1.65), encoded by WP_001953544.1.
- Glycerol 3-phosphate + H+ + fa3coa,Iso-C15:0 CoA Isopentadecanoyl-CoA -> 1-isopentadecanoyl-sn-glycerol 3-phosphate (13-methyl-tetradecanoyl, iso-C15) + CoA in the cytoplasm. isopentadecanoyl-glycerol-3-phosphate O-acyltransferase (EC 2.3.1.15), encoded by WP_001877123.1 or (HMPREF1417_RS04250 and HMPREF1417_RS07315).
- 1-isoheptadecanoyl-sn-glycerol 3-phosphate (15-methyl-hexadecanoyl, iso-C17) + fa11coa, Iso-C17:0 CoA Isoheptadecanoyl-CoA -> CoA + 1,2-diisoheptadecanoyl-sn-glycerol 3-phosphate (15-methyl-hexadecanoyl, iso-C17) in the cytoplasm. isoheptadecanoyl-1-acylglycerol-3-phosphate O-acyltransferase (EC 2.3.1.51), encoded by HMPREF1417_RS07095.
- CTP + H+ + 1,2-diisoheptadecanoyl-sn-glycerol 3-phosphate (15-methyl-hexadecanoyl, iso-C17) -> CDP-1,2-diisoheptadecanoylglycerol (15-methyl-hexadecanoyl, iso-C17) + Diphosphate in the cytoplasm. isoheptadecanoyl-phosphatidate cytidylyltransferase (EC 2.7.7.41), encoded by WP_001936470.1 or HMPREF1417_RS07240.
- CDP-1,2-diisoheptadecanoylglycerol (15-methyl-hexadecanoyl, iso-C17) + Glycerol 3-phosphate -> CMP + H+ + Phosphatidylglycerophosphate (15-methyl-hexadecanoyl, iso-C17) in the cytoplasm. isoheptadecanoyl-CDPdiacylglycerolsn-glycerol-3-phosphate 3-phosphatidyltransferase (EC 2.7.8.5), encoded by HMPREF1417_RS0102080 or WP_000866197.1.
- H2O + Phosphatidylglycerophosphate (15-methyl-hexadecanoyl, iso-C17) -> Phosphatidylglycerol (15-methyl-hexadecanoyl, iso-C17) + phosphate in the cytoplasm. isoheptadecanoyl-Phosphatidylglycerophosphate phosphohydrolase (EC 3.1.3.27), encoded by HMPREF1417_RS10250 or WP_001938706.1.
- CDP-1,2-diisoheptadecanoylglycerol (15-methyl-hexadecanoyl, iso-C17) + L-serine -> CMP + H+ + Phosphatidylserine (15-methyl-hexadecanoyl, iso-C17) in the cytoplasm. isoheptadecanoyl-CDPdiacylglycerol-serine O-phosphatidyltransferase (EC 2.7.8.8), encoded by HMPREF1417_RS06480 or WP_001122212.1.
- H+ + Phosphatidylserine (15-methyl-hexadecanoyl, iso-C17) -> CO2 + Phosphatidylethanolamine (15-methyl-hexadecanoyl, iso-C17) in the cytoplasm. isoheptadecanoyl-phosphatidylserine decarboxylase (EC 4.1.1.65), encoded by WP_001953544.1.
- Glycerol 3-phosphate + fa11coa, Iso-C17:0 CoA Isoheptadecanoyl-CoA -> 1-isoheptadecanoyl-sn-glycerol 3-phosphate (15-methyl-hexadecanoyl, iso-C17) + CoA in the cytoplasm. isoheptadecanoyl-glycerol-3-phosphate O-acyltransferase (EC 2.3.1.15), encoded by WP_001877123.1 or (HMPREF1417_RS04250 and HMPREF1417_RS07315).
- 1-isohexadecanoyl-sn-glycerol 3-phosphate (14-methyl-pentadecanoyl, iso-C16) + fa6coa,Iso-C16:0 CoA Isohexadecanoyl-CoA -> CoA + H+ + 1,2-diisohexadecanoyl-sn-glycerol 3-phosphate (14-methyl-pentadecanoyl, iso-C16) in the cytoplasm. isohexadecanoyl-1-acylglycerol-3-phosphate O-acyltransferase (EC 2.3.1.51), encoded by HMPREF1417_RS07095.
- CTP + H+ + 1,2-diisohexadecanoyl-sn-glycerol 3-phosphate (14-methyl-pentadecanoyl, iso-C16) -> CDP-1,2-diisohexadecanoylglycerol (14-methyl-pentadecanoyl, iso-C16) + Diphosphate in the cytoplasm. isohexadecanoyl-phosphatidate cytidylyltransferase (EC 2.7.7.41), encoded by WP_001936470.1 or HMPREF1417_RS07240.
- CDP-1,2-diisohexadecanoylglycerol (14-methyl-pentadecanoyl, iso-C16) + Glycerol 3-phosphate -> CMP + H+ + Phosphatidylglycerophosphate (14-methylpentadecanoyl, iso-C16) in the cytoplasm. isohexadecanoyl-CDPdiacylglycerolsn-glycerol-3-phosphate 3-phosphatidyltransferase (EC 2.7.8.5), encoded by HMPREF1417_RS0102080 or WP_000866197.1.
- H2O + Phosphatidylglycerophosphate (14-methylpentadecanoyl, iso-C16) -> Phosphatidylglycerol (14-methylpentadecanoyl, iso-C16) + phosphate in the cytoplasm. isohexadecanoyl-Phosphatidylglycerophosphate phosphohydrolase (EC 3.1.3.27), encoded by WP_001938706.1 or HMPREF1417_RS10250.
- CDP-1,2-diisohexadecanoylglycerol (14-methyl-pentadecanoyl, iso-C16) + L-serine -> CMP + H+ + Phosphatidylserine (14-methyl-pentadecanoyl, iso-C16) in the cytoplasm. isohexadecanoyl-CDPdiacylglycerol-serine O-phosphatidyltransferase (EC 2.7.8.8), encoded by HMPREF1417_RS06480 or WP_001122212.1.
- H+ + Phosphatidylserine (14-methyl-pentadecanoyl, iso-C16) -> CO2 + Phosphatidylethanolamine (14-methyl-pentadecanoyl, iso-C16) in the cytoplasm. isohexadecanoyl-phosphatidylserine decarboxylase (EC 4.1.1.65), encoded by WP_001953544.1.
- Glycerol 3-phosphate + H+ + fa6coa,Iso-C16:0 CoA Isohexadecanoyl-CoA -> 1-isohexadecanoyl-sn-glycerol 3-phosphate (14-methyl-pentadecanoyl, iso-C16) + CoA in the cytoplasm. isohexadecanoyl-glycerol-3-phosphate O-acyltransferase (EC 2.3.1.15), encoded by WP_001877123.1 or (HMPREF1417_RS07315 and HMPREF1417_RS04250).
- 1-anteisopentadecanoyl-sn-glycerol 3-phosphate (12-methyl-tetradecanoyl, anteiso-C15) + fa4coa,Anteiso-C15:0 CoA Anteisopentadecanoyl-CoA -> CoA + H+ + 1,2-dianteisopentadecanoyl-sn-glycerol 3-phosphate (12-methyl-tetradecanoyl, anteiso-C15) in the cytoplasm. anteisopentadecanoyl-1-acylglycerol-3-phosphate O-acyltransferase (EC 2.3.1.51), encoded by HMPREF1417_RS07095.
- CTP + H+ + 1,2-dianteisopentadecanoyl-sn-glycerol 3-phosphate (12-methyl-tetradecanoyl, anteiso-C15) -> CDP-1,2-dianteisopentadecanoylglycerol (12-methyl-tetradecanoyl, anteiso-C15) + Diphosphate in the cytoplasm. anteisopentadecanoyl-phosphatidate cytidylyltransferase (EC 2.7.7.41), encoded by WP_001936470.1 or HMPREF1417_RS07240.
- CDP-1,2-dianteisopentadecanoylglycerol (12-methyl-tetradecanoyl, anteiso-C15) + Glycerol 3-phosphate -> CMP + H+ + Phosphatidylglycerophosphate (12-methyl-tetradecanoyl, anteiso-C15) in the cytoplasm. anteisopentadecanoyl-CDPdiacylglycerolsn-glycerol-3-phosphate 3-phosphatidyltransferase (EC 2.7.8.5), encoded by WP_000866197.1 or HMPREF1417_RS0102080.
- H2O + Phosphatidylglycerophosphate (12-methyl-tetradecanoyl, anteiso-C15) -> Phosphatidylglycerol (12-methyl-tetradecanoyl, anteiso-C15) + phosphate in the cytoplasm. anteisopentadecanoyl-Phosphatidylglycerophosphate phosphohydrolase (EC 3.1.3.27), encoded by HMPREF1417_RS10250 or WP_001938706.1.
- CDP-1,2-dianteisopentadecanoylglycerol (12-methyl-tetradecanoyl, anteiso-C15) + L-serine -> CMP + H+ + Phosphatidylserine (12-methyl-tetradecanoyl, anteiso-C15) in the cytoplasm. anteisopentadecanoyl-CDPdiacylglycerol-serine O-phosphatidyltransferase (EC 2.7.8.8), encoded by HMPREF1417_RS06480 or WP_001122212.1.
- H+ + Phosphatidylserine (12-methyl-tetradecanoyl, anteiso-C15) -> CO2 + Phosphatidylethanolamine (12-methyl-tetradecanoyl, anteiso-C15) in the cytoplasm. anteisopentadecanoyl-phosphatidylserine decarboxylase (EC 4.1.1.65), encoded by WP_001953544.1.
- fa4coa,Anteiso-C15:0 CoA Anteisopentadecanoyl-CoA + Glycerol 3-phosphate + H+ -> 1-anteisopentadecanoyl-sn-glycerol 3-phosphate (12-methyl-tetradecanoyl, anteiso-C15) + CoA in the cytoplasm. anteisopentadecanoyl-glycerol-3-phosphate O-acyltransferase (EC 2.3.1.15), encoded by WP_001877123.1 or (HMPREF1417_RS07315 and HMPREF1417_RS04250).
- 1-anteisoheptadecanoyl-sn-glycerol 3-phosphate (14-methyl-hexadecanoyl, anteiso-C17) + fa12coa,Anteiso-C17:0 CoA Anteisoheptadecanoyl-CoA -> CoA + 1,2-dianteisoheptadecanoyl-sn-glycerol 3-phosphate (14-methyl-hexadecanoyl, anteiso-C17) in the cytoplasm. anteisoheptadecanoyl-1-acylglycerol-3-phosphate O-acyltransferase (EC 2.3.1.51), encoded by HMPREF1417_RS07095.
- CTP + H+ + 1,2-dianteisoheptadecanoyl-sn-glycerol 3-phosphate (14-methyl-hexadecanoyl, anteiso-C17) -> CDP-1,2-dianteisoheptadecanoylglycerol (14-methyl-hexadecanoyl, anteiso-C17) + Diphosphate in the cytoplasm. anteisoheptadecanoyl-phosphatidate cytidylyltransferase (EC 2.7.7.41), encoded by WP_001936470.1 or HMPREF1417_RS07240.
- CDP-1,2-dianteisoheptadecanoylglycerol (14-methyl-hexadecanoyl, anteiso-C17) + Glycerol 3-phosphate -> CMP + H+ + Phosphatidylglycerophosphate (14-methyl-hexadecanoyl, anteiso-C17) in the cytoplasm. anteisoheptadecanoyl-CDPdiacylglycerolsn-glycerol-3-phosphate 3-phosphatidyltransferase (EC 2.7.8.5), encoded by WP_000866197.1 or HMPREF1417_RS0102080.
- H2O + Phosphatidylglycerophosphate (14-methyl-hexadecanoyl, anteiso-C17) -> Phosphatidylglycerol (14-methyl-hexadecanoyl, anteiso-C17) + phosphate in the cytoplasm. anteisoheptadecanoyl-Phosphatidylglycerophosphate phosphohydrolase (EC 3.1.3.27), encoded by HMPREF1417_RS10250 or WP_001938706.1.
- CDP-1,2-dianteisoheptadecanoylglycerol (14-methyl-hexadecanoyl, anteiso-C17) + L-serine -> CMP + H+ + Phosphatidylserine (14-methyl-hexadecanoyl, anteiso-C17) in the cytoplasm. anteisoheptadecanoyl-CDPdiacylglycerol-serine O-phosphatidyltransferase (EC 2.7.8.8), encoded by HMPREF1417_RS06480 or WP_001122212.1.
- H+ + Phosphatidylserine (14-methyl-hexadecanoyl, anteiso-C17) -> CO2 + Phosphatidylethanolamine (14-methyl-hexadecanoyl, anteiso-C17) in the cytoplasm. anteisoheptadecanoyl-phosphatidylserine decarboxylase (EC 4.1.1.65), encoded by WP_001953544.1.
- fa12coa,Anteiso-C17:0 CoA Anteisoheptadecanoyl-CoA + Glycerol 3-phosphate -> 1-anteisoheptadecanoyl-sn-glycerol 3-phosphate (14-methyl-hexadecanoyl, anteiso-C17) + CoA in the cytoplasm. anteisoheptadecanoyl-glycerol-3-phosphate O-acyltransferase (EC 2.3.1.15), encoded by WP_001877123.1 or (HMPREF1417_RS07315 and HMPREF1417_RS04250).
- N-Acyl-L-amino acid + H2O <-> R total + H+ + L-2-Amino acid in the cytoplasm. N-Acyl-L-amino-acid amidohydrolase, encoded by WP_001953563.1.
- ATP + CoA + Pimelate -> AMP + Pimeloyl-CoA + Diphosphate in the cytoplasm. 6-carboxyhexanoate-CoA ligase (EC 6.2.1.14), no gene assigned.
- Choline + NADP+ <-> betaine aldehyde + H+ + NADPH in the cytoplasm. Choline dehydrogenase (NADP), encoded by HMPREF1417_RS08920 or HMPREF1417_RS10135.
- 1,2-Diacyl-sn-glycerol (didodecanoyl, n-C12:0) + ATP -> ADP + H+ + 1,2-didodecanoyl-sn-glycerol 3-phosphate in the cytoplasm. diacylglycerol kinase (n-C12:0) (EC 2.7.1.107), encoded by HMPREF1417_RS08315 or WP_001953714.1.
- CTP + H+ + 1,2-didodecanoyl-sn-glycerol 3-phosphate -> CDP-1,2-didodecanoylglycerol + Diphosphate in the cytoplasm. CDP-diacylglycerol synthetase (n-C12:0) (EC 2.7.7.41), encoded by WP_001936470.1 or HMPREF1417_RS07240.
- CDP-1,2-didodecanoylglycerol + H2O -> CMP + 2 H+ + 1,2-didodecanoyl-sn-glycerol 3-phosphate in the cytoplasm. CDP-Diacylglycerol pyrophostatase (n-C12:0) (EC 3.6.1.26), encoded by HMPREF1417_RS08820.
- CDP-1,2-didodecanoylglycerol + Glycerol 3-phosphate -> CMP + H+ + Phosphatidylglycerophosphate (didodecanoyl, n-C12:0) in the cytoplasm. Phosphatidylglycerol synthase (n-C12:0) (EC 2.7.8.5), encoded by WP_000866197.1 or HMPREF1417_RS0102080.
- H2O + Phosphatidylglycerophosphate (didodecanoyl, n-C12:0) -> Phosphatidylglycerol (didodecanoyl, n-C12:0) + phosphate in the cytoplasm. phosphatidylglycerol phosphate phosphatase (n-C14:0) (EC 3.1.3.27), encoded by WP_001938706.1 or HMPREF1417_RS10250.
- CDP-1,2-didodecanoylglycerol + L-serine -> CMP + H+ + phosphatidylserine (didodecanoyl, n-C12:0) in the cytoplasm. Phosphatidylserine syntase (n-C12:0) (EC 2.7.8.8), encoded by WP_001122212.1 or HMPREF1417_RS06480.
- H+ + phosphatidylserine (didodecanoyl, n-C12:0) -> CO2 + phosphatidylethanolamine (didodecanoyl, n-C12:0) in the cytoplasm. Phosphatidylserine decarboxylase (n-C12:0) (EC 4.1.1.65), encoded by WP_001953544.1.
- 1,2-Diacyl-sn-glycerol (ditetradecanoyl, n-C14:0) + ATP -> ADP + H+ + 1,2-ditetradecanoyl-sn-glycerol 3-phosphate in the cytoplasm. diacylglycerol kinase (n-C14:0) (EC 2.7.1.107), encoded by WP_001953714.1 or HMPREF1417_RS08315.
- 1,2-Diacyl-sn-glycerol (ditetradec-7-enoyl, n-C14:1) + ATP -> ADP + H+ + 1,2-ditetradec-7-enoyl-sn-glycerol 3-phosphate in the cytoplasm. diacylglycerol kinase (n-C14:1) (EC 2.7.1.107), encoded by HMPREF1417_RS08315 or WP_001953714.1.
- CTP + H+ + 1,2-ditetradec-7-enoyl-sn-glycerol 3-phosphate -> CDP-1,2-ditetradec-7-enoylglycerol + Diphosphate in the cytoplasm. CDP-diacylglycerol synthetase (n-C14:1) (EC 2.7.7.41), encoded by WP_001936470.1 or HMPREF1417_RS07240.
- CDP-1,2-ditetradec-7-enoylglycerol + H2O -> CMP + 2 H+ + 1,2-ditetradec-7-enoyl-sn-glycerol 3-phosphate in the cytoplasm. CDP-Diacylglycerol pyrophostatase (n-C14:1) (EC 3.6.1.26), encoded by HMPREF1417_RS08820.
- CDP-1,2-ditetradec-7-enoylglycerol + Glycerol 3-phosphate -> CMP + H+ + Phosphatidylglycerophosphate (ditetradec-7-enoyl, n-C14:1) in the cytoplasm. Phosphatidylglycerol synthase (n-C14:1) (EC 2.7.8.5), encoded by WP_000866197.1 or HMPREF1417_RS0102080.
- H2O + Phosphatidylglycerophosphate (ditetradec-7-enoyl, n-C14:1) -> Phosphatidylglycerol (ditetradec-7-enoyl, n-C14:1) + phosphate in the cytoplasm. phosphatidylglycerol phosphate phosphatase (n-C14:1) (EC 3.1.3.27), encoded by HMPREF1417_RS10250 or WP_001938706.1.
- CDP-1,2-ditetradec-7-enoylglycerol + L-serine -> CMP + H+ + phosphatidylserine (ditetradec-7-enoyl, n-C14:1) in the cytoplasm. Phosphatidylserine syntase (n-C14:1) (EC 2.7.8.8), encoded by HMPREF1417_RS06480 or WP_001122212.1.
- H+ + phosphatidylserine (ditetradec-7-enoyl, n-C14:1) -> CO2 + phosphatidylethanolamine (ditetradec-7-enoyl, n-C14:1) in the cytoplasm. Phosphatidylserine decarboxylase (n-C14:1) (EC 4.1.1.65), encoded by WP_001953544.1.
- 1,2-Diacyl-sn-glycerol (dihexadecanoyl, n-C16:0) + ATP -> ADP + H+ + 1,2-dihexadecanoyl-sn-glycerol 3-phosphate in the cytoplasm. diacylglycerol kinase (n-C16:0) (EC 2.7.1.107), encoded by WP_001953714.1 or HMPREF1417_RS08315.
- 1,2-Diacyl-sn-glycerol (dihexadec-9-enoyl, n-C16:1) + ATP -> ADP + H+ + 1,2-dihexadec-9-enoyl-sn-glycerol 3-phosphate in the cytoplasm. diacylglycerol kinase (n-C16:1) (EC 2.7.1.107), encoded by HMPREF1417_RS08315 or WP_001953714.1.
- CTP + H+ + 1,2-dihexadec-9-enoyl-sn-glycerol 3-phosphate -> CDP-1,2-dihexadec-9-enoylglycerol + Diphosphate in the cytoplasm. CDP-diacylglycerol synthetase (n-C16:1) (EC 2.7.7.41), encoded by HMPREF1417_RS07240 or WP_001936470.1.
- CDP-1,2-dihexadec-9-enoylglycerol + H2O -> CMP + 2 H+ + 1,2-dihexadec-9-enoyl-sn-glycerol 3-phosphate in the cytoplasm. CDP-Diacylglycerol pyrophostatase (n-C16:1) (EC 3.6.1.26), encoded by HMPREF1417_RS08820.
- CDP-1,2-dihexadec-9-enoylglycerol + Glycerol 3-phosphate -> CMP + H+ + Phosphatidylglycerophosphate (dihexadec-9-enoyl, n-C16:1) in the cytoplasm. Phosphatidylglycerol synthase (n-C16:1) (EC 2.7.8.5), encoded by WP_000866197.1 or HMPREF1417_RS0102080.
- H2O + Phosphatidylglycerophosphate (dihexadec-9-enoyl, n-C16:1) -> Phosphatidylglycerol (dihexadec-9-enoyl, n-C16:1) + phosphate in the cytoplasm. phosphatidylglycerol phosphate phosphatase (n-C16:1) (EC 3.1.3.27), encoded by WP_001938706.1 or HMPREF1417_RS10250.
- CDP-1,2-dihexadec-9-enoylglycerol + L-serine -> CMP + H+ + phosphatidylserine (dihexadec-9-enoyl, n-C16:1) in the cytoplasm. Phosphatidylserine syntase (n-C16:1) (EC 2.7.8.8), encoded by WP_001122212.1 or HMPREF1417_RS06480.
- H+ + phosphatidylserine (dihexadec-9-enoyl, n-C16:1) -> CO2 + phosphatidylethanolamine (dihexadec-9enoyl, n-C16:1) in the cytoplasm. Phosphatidylserine decarboxylase (n-C16:1) (EC 4.1.1.65), encoded by WP_001953544.1.
- 1,2-Diacyl-sn-glycerol (dioctadecanoyl, n-C18:0) + ATP -> ADP + H+ + 1,2-dioctadecanoyl-sn-glycerol 3-phosphate in the cytoplasm. diacylglycerol kinase (n-C18:0) (EC 2.7.1.107), encoded by HMPREF1417_RS08315 or WP_001953714.1.
- 1,2-Diacyl-sn-glycerol (dioctadec-11-enoyl, n-C18:1) + ATP -> ADP + H+ + 1,2-dioctadec-11-enoyl-sn-glycerol 3-phosphate in the cytoplasm. diacylglycerol kinase (n-C18:1) (EC 2.7.1.107), encoded by HMPREF1417_RS08315 or WP_001953714.1.
- CTP + H+ + 1,2-dioctadec-11-enoyl-sn-glycerol 3-phosphate -> CDP-1,2-dioctadec-11-enoylglycerol + Diphosphate in the cytoplasm. CDP-diacylglycerol synthetase (n-C18:1) (EC 2.7.7.41), encoded by HMPREF1417_RS07240 or WP_001936470.1.
- CDP-1,2-dioctadec-11-enoylglycerol + H2O -> CMP + 2 H+ + 1,2-dioctadec-11-enoyl-sn-glycerol 3-phosphate in the cytoplasm. CDP-Diacylglycerol pyrophostatase (n-C18:1) (EC 3.6.1.26), encoded by HMPREF1417_RS08820.
- CDP-1,2-dioctadec-11-enoylglycerol + Glycerol 3-phosphate -> CMP + H+ + Phosphatidylglycerophosphate (dioctadec-11-enoyl, n-C18:1) in the cytoplasm. Phosphatidylglycerol synthase (n-C18:1) (EC 2.7.8.5), encoded by WP_000866197.1 or HMPREF1417_RS0102080.
- H2O + Phosphatidylglycerophosphate (dioctadec-11-enoyl, n-C18:1) -> Phosphatidylglycerol (dioctadec-11-enoyl, n-C18:1) + phosphate in the cytoplasm. phosphatidylglycerol phosphate phosphatase (n-C18:1) (EC 3.1.3.27), encoded by WP_001938706.1 or HMPREF1417_RS10250.
- CDP-1,2-dioctadec-11-enoylglycerol + L-serine -> CMP + H+ + phosphatidylserine (dioctadec-11-enoyl, n-C18:1) in the cytoplasm. Phosphatidylserine syntase (n-C18:1) (EC 2.7.8.8), encoded by HMPREF1417_RS06480 or WP_001122212.1.
- H+ + phosphatidylserine (dioctadec-11-enoyl, n-C18:1) -> CO2 + phosphatidylethanolamine (dioctadec-11-enoyl, n-C18:1) in the cytoplasm. Phosphatidylserine decarboxylase (n-C18:1) (EC 4.1.1.65), encoded by WP_001953544.1.
- (2-Aminoethyl)phosphonate + CTP + H+ -> CMP-2-aminoethylphosphonate + Diphosphate in the cytoplasm. Ethanolamine-Phosphate Cytidylyltransferase (EC 2.7.7.14), encoded by HMPREF1417_RS05445.
- Dodecanoyl-ACP (n-C12:0ACP) + Glycerol 3-phosphate -> 1-acyl-sn-glycerol 3-phosphate(2-) + acyl carrier protein in the cytoplasm. glycerol-3-phosphate acyltransferase (C12:0) (EC 2.3.1.15), encoded by WP_001877123.1 or (HMPREF1417_RS04250 and HMPREF1417_RS07315).
- 1-acyl-sn-glycerol 3-phosphate(2-) + Dodecanoyl-ACP (n-C12:0ACP) -> acyl carrier protein + 1,2-didodecanoyl-sn-glycerol 3-phosphate in the cytoplasm. 1-tetradecanoyl-sn-glycerol 3-phosphate O-acyltransferase (n-C12:0) (EC 2.3.1.51), encoded by HMPREF1417_RS07095.
- Glycerol 3-phosphate + Myristoyl-ACP (n-C14:0ACP) -> 1-tetradecanoyl-sn-glycerol 3-phosphate + acyl carrier protein in the cytoplasm. glycerol-3-phosphate acyltransferase (C14:0) (EC 2.3.1.15), encoded by WP_001877123.1 or (HMPREF1417_RS04250 and HMPREF1417_RS07315).
- 1-tetradecanoyl-sn-glycerol 3-phosphate + Myristoyl-ACP (n-C14:0ACP) -> acyl carrier protein + 1,2-ditetradecanoyl-sn-glycerol 3-phosphate in the cytoplasm. 1-tetradecanoyl-sn-glycerol 3-phosphate O-acyltransferase (n-C14:0) (EC 2.3.1.51), encoded by HMPREF1417_RS07095.
- Glycerol 3-phosphate + cis-tetradec-7-enoyl-[acyl-carrier protein] (n-C14:1) -> 1-tetradec-7-enoyl-sn-glycerol 3-phosphate + acyl carrier protein in the cytoplasm. glycerol-3-phosphate acyltransferase (C14:1) (EC 2.3.1.15), encoded by WP_001877123.1 or (HMPREF1417_RS04250 and HMPREF1417_RS07315).
- 1-tetradec-7-enoyl-sn-glycerol 3-phosphate + cis-tetradec-7-enoyl-[acyl-carrier protein] (n-C14:1) -> acyl carrier protein + 1,2-ditetradec-7-enoyl-sn-glycerol 3-phosphate in the cytoplasm. 1-tetradec-7-enoyl-sn-glycerol 3-phosphate O-acyltransferase (n-C14:1) (EC 2.3.1.51), encoded by HMPREF1417_RS07095.
- Glycerol 3-phosphate + Palmitoyl-ACP (n-C16:0ACP) -> 1-hexadecanoyl-sn-glycerol 3-phosphate + acyl carrier protein in the cytoplasm. glycerol-3-phosphate acyltransferase (C16:0) (EC 2.3.1.15), encoded by WP_001877123.1 or (HMPREF1417_RS07315 and HMPREF1417_RS04250).
- 1-hexadecanoyl-sn-glycerol 3-phosphate + Palmitoyl-ACP (n-C16:0ACP) -> acyl carrier protein + 1,2-dihexadecanoyl-sn-glycerol 3-phosphate in the cytoplasm. 1-hexadecanoyl-sn-glycerol 3-phosphate O-acyltransferase (n-C16:0) (EC 2.3.1.51), encoded by HMPREF1417_RS07095.
- Glycerol 3-phosphate + cis-hexadec-9-enoyl-[acyl-carrier protein] (n-C16:1) -> 1-hexadec-9-enoyl-sn-glycerol 3-phosphate + acyl carrier protein in the cytoplasm. glycerol-3-phosphate acyltransferase (C16:1) (EC 2.3.1.15), encoded by WP_001877123.1 or (HMPREF1417_RS07315 and HMPREF1417_RS04250).
- 1-hexadec-9-enoyl-sn-glycerol 3-phosphate + cis-hexadec-9-enoyl-[acyl-carrier protein] (n-C16:1) -> acyl carrier protein + 1,2-dihexadec-9-enoyl-sn-glycerol 3-phosphate in the cytoplasm. 1-hexadec-7-enoyl-sn-glycerol 3-phosphate O-acyltransferase (n-C16:1) (EC 2.3.1.51), encoded by HMPREF1417_RS07095.
- Glycerol 3-phosphate + Octadecanoyl-ACP (n-C18:0ACP) -> 1-octadecanoyl-sn-glycerol 3-phosphate + acyl carrier protein in the cytoplasm. glycerol-3-phosphate acyltransferase (C18:0) (EC 2.3.1.15), encoded by WP_001877123.1 or (HMPREF1417_RS04250 and HMPREF1417_RS07315).
- 1-octadecanoyl-sn-glycerol 3-phosphate + Octadecanoyl-ACP (n-C18:0ACP) -> acyl carrier protein + 1,2-dioctadecanoyl-sn-glycerol 3-phosphate in the cytoplasm. 1-octadecanoyl-sn-glycerol 3-phosphate O-acyltransferase (n-C18:0) (EC 2.3.1.51), encoded by HMPREF1417_RS07095.
- Glycerol 3-phosphate + cis-octadec-11-enoyl-[acyl-carrier protein] (n-C18:1) -> 1-octadec-11-enoyl-sn-glycerol 3-phosphate + acyl carrier protein in the cytoplasm. glycerol-3-phosphate acyltransferase (C18:1) (EC 2.3.1.15), encoded by WP_001877123.1 or (HMPREF1417_RS07315 and HMPREF1417_RS04250).
- 1-octadec-11-enoyl-sn-glycerol 3-phosphate + cis-octadec-11-enoyl-[acyl-carrier protein] (n-C18:1) -> acyl carrier protein + 1,2-dioctadec-11-enoyl-sn-glycerol 3-phosphate in the cytoplasm. 1-octadec-7-enoyl-sn-glycerol 3-phosphate O-acyltransferase (n-C18:1) (EC 2.3.1.51), encoded by HMPREF1417_RS07095.
- Glycerol 3-phosphate + NAD+ <-> Dihydroxyacetone phosphate + H+ + NADH in the cytoplasm. Glycerol-3-Phosphate Dehydrogenase (NAD) (EC 1.1.1.94), encoded by HMPREF1417_RS07910 or HMPREF1417_RS07910.
- Glycerol 3-phosphate + NADP+ -> Dihydroxyacetone phosphate + H+ + NADPH in the cytoplasm. glycerol-3-phosphate dehydrogenase (NADP) (EC 1.1.1.94), encoded by HMPREF1417_RS07910 or HMPREF1417_RS07910.
- cholesterol + Phosphatidylcholine -> lysophosphatidylcholine + cholesterol ester in the cytoplasm. Phosphatidylcholine:Sterol O-Acyltransferase (EC 2.3.1.43), encoded by HMPREF1417_RS04905.
- 2-Acyl-Sn-Glycero-3-Phosphocholine <-> lysophosphatidylcholine in the cytoplasm. Lysolecithin 2,3-acylmutase, encoded by HMPREF1417_RS03565 or WP_001938128.1 or HMPREF1417_RS05145.
- 1,2-Dianteisoheptadecanoyl-sn-glycerol + ATP -> ADP + H+ + 1,2-dianteisoheptadecanoyl-sn-glycerol 3-phosphate (14-methyl-hexadecanoyl, anteiso-C17) in the cytoplasm. anteisoheptadecanoyl-Diacylglycerol kinase (EC 2.7.1.107), encoded by HMPREF1417_RS08315 or WP_001953714.1.
- 1,2-Dianteisopentadecanoyl-sn-glycerol + ATP -> ADP + H+ + 1,2-dianteisopentadecanoyl-sn-glycerol 3-phosphate (12-methyl-tetradecanoyl, anteiso-C15) in the cytoplasm. anteisopentadecanoyl-Diacylglycerol kinase (EC 2.7.1.107), encoded by HMPREF1417_RS08315 or WP_001953714.1.
- 1,2-Diisoheptadecanoyl-sn-glycerol + ATP -> ADP + H+ + 1,2-diisoheptadecanoyl-sn-glycerol 3-phosphate (15-methyl-hexadecanoyl, iso-C17) in the cytoplasm. isoheptadecanoyl-Diacylglycerol kinase (EC 2.7.1.107), encoded by WP_001953714.1 or HMPREF1417_RS08315.
- 1,2-Diisohexadecanoyl-sn-glycerol + ATP -> ADP + H+ + 1,2-diisohexadecanoyl-sn-glycerol 3-phosphate (14-methyl-pentadecanoyl, iso-C16) in the cytoplasm. isohexadecanoyl-Diacylglycerol kinase (EC 2.7.1.107), encoded by WP_001953714.1 or HMPREF1417_RS08315.
- 1,2-Diisopentadecanoyl-sn-glycerol + ATP -> ADP + H+ + 1,2-diisopentadecanoyl-sn-glycerol 3-phosphate (13-methyl-tetradecanoyl, iso-C15) in the cytoplasm. isopentadecanoyl-Diacylglycerol kinase (EC 2.7.1.107), encoded by HMPREF1417_RS08315 or WP_001953714.1.
- 1,2-Diisotetradecanoyl-sn-glycerol + ATP -> ADP + H+ + 1,2-diisotetradecanoyl-sn-glycerol 3-phosphate (12-methyl-tridecanoyl, iso-C14) in the cytoplasm. isotetradecanoyl-Diacylglycerol kinase (EC 2.7.1.107), encoded by HMPREF1417_RS08315 or WP_001953714.1.
- N-methylethanolaminium phosphate(1-) + CTP + H+ <-> CDP-N-methylethanolamine + Diphosphate in the cytoplasm. CTP:N-methylethanolamine-phosphate cytidylyltransferase, encoded by HMPREF1417_RS06740.
- CTP + O-phosphonatoethanaminium(1-) + H+ -> CDP-ethanolamine(1-) + Diphosphate in the cytoplasm. Phosphoethanolamine Cytidyltransferase (EC 2.7.7.14), encoded by HMPREF1417_RS05445.
- 1-alkyl 2-acylglycerol + CDP-ethanolamine(1-) + H+ -> 1-alkyl 2-acylglycerol 3-phosphoethanolamine + CMP + H2O in the cytoplasm. Alkyl Acylglycerol Phosphoethanolamine Transferase, encoded by WP_001953622.1 or HMPREF1417_RS07610.

Genes: WP_001199008.1, HMPREF1417_RS03645, HMPREF1417_RS07095, WP_001953622.1, HMPREF1417_RS07610, WP_001953563.1, HMPREF1417_RS08820, HMPREF1417_RS08920, HMPREF1417_RS10135, HMPREF1417_RS09490, HMPREF1417_RS08315, WP_001953714.1, WP_001936470.1, HMPREF1417_RS07240, HMPREF1417_RS05445, WP_001877123.1, HMPREF1417_RS04250, HMPREF1417_RS07315, HMPREF1417_RS07910, HMPREF1417_RS04905, HMPREF1417_RS03565, WP_001938128.1, HMPREF1417_RS05145, HMPREF1417_RS06740, WP_001938706.1, HMPREF1417_RS10250, WP_000866197.1, HMPREF1417_RS0102080, WP_001953544.1, WP_001122212.1, HMPREF1417_RS06480